gapfilled_cpd00009_c0 (C-CoMP-STC/GEM-mit1002): Ubiquinone and other terpenoid-quinone biosynthesis
Organism: an organism or community that the file does not name
11 reactions and 12 genes.
The model file names no subsystems; reactions are grouped by the subsystem or pathway that their identifiers have in BiGG, VMH, KEGG or MetaCyc, so a group may be only a fragment of its pathway.

reaction | equation | compartment | EC | gene rule | PMID
rxn00527_c0: L-Tyrosine:2-oxoglutarate aminotransferase | 2-Oxoglutarate + L-Tyrosine <=> L-Glutamate + p-hydroxyphenylpyruvate | cytosol | 2.6.1.1, 2.6.1.5, 2.6.1.57 | 2548 or 2073 or 2183 | -
rxn01827_c0: 4-Hydroxyphenylpyruvate:oxygen oxidoreductase (hydroxylating,decarboxylating) | O2 + p-hydroxyphenylpyruvate => CO2 + Homogentisate | cytosol | 1.13.11.27 | 1490 | -
rxn00966_c0: chorismate pyruvate-lyase (4-hydroxybenzoate-forming) | Chorismate => Pyruvate + 4-Hydroxybenzoate | cytosol | 4.1.3.40 | 64 | -
rxn05034_c0: solanesyl-diphosphate:4-hydroxybenzoate nonaprenyltransferase | 4-Hydroxybenzoate + Solanesyl diphosphate => PPi + H+ + Nonaprenyl-4-hydroxybenzoate | cytosol | 2.5.1.39 | 65 | -
rxn03893_c0: all-trans-octaprenyl-diphosphate:4-hydroxybenzoate 3-octaprenyltransferase | 4-Hydroxybenzoate + Farnesylfarnesylgeraniol => PPi + H+ + 3-Octaprenyl-4-hydroxybenzoate | cytosol | 2.5.1.-, 2.5.1.39 | 65 | -
rxn03393_c0: 3-octaprenyl-4-hydroxybenzoate carboxy-lyase | H+ + 3-Octaprenyl-4-hydroxybenzoate => CO2 + 2-Octaprenylphenol | cytosol | 4.1.1.- | 3497 | -
rxn03394_c0: rxn03394 | NADPH + O2 + H+ + 2-Octaprenylphenol => H2O + NADP + 2-Octaprenyl-6-hydroxyphenol | cytosol | 1.14.13.- | 2881 | -
rxn03395_c0: S-adenosyl-L-methionine:3-(all-trans-octaprenyl)benzene-1,2-diol 2-O-methyltransferase | S-Adenosyl-L-methionine + 2-Octaprenyl-6-hydroxyphenol <=> S-Adenosyl-homocysteine + H+ + 2-Octaprenyl-6-methoxyphenol | cytosol | 2.1.1.222 | 3656 or 2109 or 3656 or 2109 | -
rxn11946_c0: 3-demethylubiquinone-9 3-o-methyltransferase | S-Adenosyl-L-methionine + 2-Octaprenyl-3-methyl-5-hydroxy-6-methoxy-1,4-benzoquinone <=> S-Adenosyl-homocysteine + H+ + Ubiquinone-8 | cytosol | 2.1.1.64 | 3656 or 2109 or 3656 or 2109 | -
rxn03396_c0: rxn03396 | NADPH + O2 + 2-Octaprenyl-6-methoxyphenol => H2O + NADP + H+ + 2-Octaprenyl-6-methoxy-1,4-benzoquinone | cytosol | 1.14.13.- | 2882 | -
rxn04139_c0: 2-Octaprenyl-3-methyl-6-methoxy-1,4-benzoquinone ,NADPH2:oxygen oxidoreductase | NADPH + O2 + H+ + 2-Octaprenyl-3-methyl-6-methoxy-1,4-benzoquinone => H2O + NADP + 2-Octaprenyl-3-methyl-5-hydroxy-6-methoxy-1,4-benzoquinone | cytosol | 1.14.13.- | 1428 | -